Carbon fixation in photosynthetic organisms in Clostridiales bacterium 1_7_47FAA
Subsystem of 457421.0 (lanl/friendlyNets), a genome-scale metabolic model of Clostridiales bacterium 1_7_47FAA. It holds 3 reactions and 16 genes.
The model file names no subsystems; reactions are grouped by the subsystem or pathway that their identifiers have in BiGG, VMH, KEGG or MetaCyc, so a group may be only a fragment of its pathway.

1. Sedoheptulose 1,7-bisphosphate D-glyceraldehyde-3-phosphate-lyase, EC 4.1.2.-, 4.1.2.13
   Sedoheptulose 1,7-bisphosphate ⇌ D-Erythrose4-phosphate + Glycerone-phosphate  (cytosol)
   Genes: EEQ59431.1 or EEQ59167.1 or EEQ59425.1 or EEQ59840.1 or EEQ58713.1 or EEQ59334.1 or EEQ61455.1

2. D-Fructose 6-phosphate:D-glyceraldehyde-3-phosphate glycolaldehyde transferase, EC 2.2.1.1
   D-fructose-6-phosphate + Glyceraldehyde3-phosphate ⇌ D-Xylulose5-phosphate + D-Erythrose4-phosphate  (cytosol)
   Genes: EEQ59484.1 or EEQ60441.1 or EEQ58933.1 or EEQ60837.1 or EEQ59329.1 or EEQ58501.1 or EEQ58932.1 or EEQ56375.1 or EEQ57678.1

3. D-fructose-6-phosphate D-erythrose-4-phosphate-lyase (adding phosphate, acetyl-phosphate-forming), EC 4.1.2.22
   Phosphate + 6-O-phosphonato-beta-D-fructofuranose → H2O + Acetylphosphate + D-Erythrose4-phosphate  (cytosol)